Adenine and Adenosine Salvage III (PW549152)

Organism: [Clostridium] symbiosum WAL-14163
Category: Metabolic
Propagated by homology from PW002072

Description:
Adenosine is first incorporated into the cytosol through either a nupG or a nupC transporter. Once in the cytosol, adenosine is degraded into adenine by reacting with a water and a adenosine nucleosidase, releasing a D-ribofuranose and a adenine. The adenine then reacts with a PRPP through a adenine phosphoribosyltransferase resulting in the release of a pyrophosphate and an AMP . The AMP in turn reacts with a water molecule through a AMP nucleosidase resulting in the release of a D-ribofuranose 5-phosphate and a adenine.